A KEGG organism pathway
Organism: Rhodococcus sp. WMMA185 (Prokaryotes > Bacteria > Actinomycetota > Rhodococcus)
Derived from the reference map by orthology, which does not show that the pathway is active here.

[Reaction sequence 1]
1) Pyruvate => (S)-2-Acetolactate. (S)-2-Acetolactate + CO2 <=> 2 Pyruvate (R00226, EC 2.2.1.6). Catalysed by acetolactate synthase I/II/III large subunit: BFN03_03325, BFN03_05350, BFN03_10415, BFN03_15440; acetolactate synthase I/III small subunit: BFN03_05355.
2) (S)-2-Acetolactate <=> 3-Hydroxy-3-methyl-2-oxobutanoic acid (R05071, EC 1.1.1.86). Catalysed by ketol-acid reductoisomerase: BFN03_05360.
3) 3-Hydroxy-3-methyl-2-oxobutanoic acid => (R)-2,3-Dihydroxy-3-methylbutanoate. (R)-2,3-Dihydroxy-3-methylbutanoate + NADP+ <=> 3-Hydroxy-3-methyl-2-oxobutanoic acid + NADPH + H+ (R04440, EC 1.1.1.86). Catalysed by ketol-acid reductoisomerase: BFN03_05360.
- Alternative to steps 2-3: (S)-2-Acetolactate => (R)-2,3-Dihydroxy-3-methylbutanoate. (R)-2,3-Dihydroxy-3-methylbutanoate + NADP+ <=> (S)-2-Acetolactate + NADPH + H+ (R04439, EC 1.1.1.86). Catalysed by ketol-acid reductoisomerase: BFN03_05360.
4) (R)-2,3-Dihydroxy-3-methylbutanoate => 3-Methyl-2-oxobutanoic acid. (R)-2,3-Dihydroxy-3-methylbutanoate <=> 3-Methyl-2-oxobutanoic acid + H2O (R04441, EC 4.2.1.9). Catalysed by dihydroxy-acid dehydratase: BFN03_00495, BFN03_05340.
5) 3-Methyl-2-oxobutanoic acid <=> L-Valine. L-Valine + 2-Oxoglutarate <=> 3-Methyl-2-oxobutanoic acid + L-Glutamate (R01214, EC 2.6.1.42). Catalysed by branched-chain amino acid aminotransferase: BFN03_09935.
6) New starting compound: 2-Oxobutanoate => (S)-2-Aceto-2-hydroxybutanoate. Pyruvate + 2-Oxobutanoate <=> (S)-2-Aceto-2-hydroxybutanoate + CO2 (R08648, EC 2.2.1.6). Catalysed by acetolactate synthase I/II/III large subunit: BFN03_03325, BFN03_05350, BFN03_10415, BFN03_15440; acetolactate synthase I/III small subunit: BFN03_05355.
7) (S)-2-Aceto-2-hydroxybutanoate <=> (R)-3-Hydroxy-3-methyl-2-oxopentanoate (R05069, EC 1.1.1.86). Catalysed by ketol-acid reductoisomerase: BFN03_05360.
8) (R)-3-Hydroxy-3-methyl-2-oxopentanoate => (R)-2,3-Dihydroxy-3-methylpentanoate. (R)-2,3-Dihydroxy-3-methylpentanoate + NADP+ <=> (R)-3-Hydroxy-3-methyl-2-oxopentanoate + NADPH + H+ (R05068, EC 1.1.1.86). Catalysed by ketol-acid reductoisomerase: BFN03_05360.
9) (R)-2,3-Dihydroxy-3-methylpentanoate => (S)-3-Methyl-2-oxopentanoic acid. (R)-2,3-Dihydroxy-3-methylpentanoate <=> (S)-3-Methyl-2-oxopentanoic acid + H2O (R05070, EC 4.2.1.9). Catalysed by dihydroxy-acid dehydratase: BFN03_00495, BFN03_05340.
10) (S)-3-Methyl-2-oxopentanoic acid <=> L-Isoleucine. L-Isoleucine + 2-Oxoglutarate <=> (S)-3-Methyl-2-oxopentanoic acid + L-Glutamate (R02199, EC 2.6.1.42). Catalysed by branched-chain amino acid aminotransferase: BFN03_09935.

[Reaction sequence 2]
1) Oxaloacetate + Acetyl-CoA => Citrate. Citrate + CoA <=> Acetyl-CoA + H2O + Oxaloacetate (R00351, EC 2.3.3.1). Catalysed by citrate synthase: BFN03_13805, BFN03_13825.
2) Citrate => Isocitrate. Citrate <=> cis-Aconitate + H2O (R01325, EC 4.2.1.3). Catalysed by aconitate hydratase: BFN03_00145. Then: Isocitrate <=> cis-Aconitate + H2O (R01900, EC 4.2.1.3). Catalysed by aconitate hydratase: BFN03_00145. Alternatively: Citrate <=> Isocitrate (R01324, EC 4.2.1.3). Catalysed by aconitate hydratase: BFN03_00145.
3) Isocitrate => 2-Oxoglutarate. Isocitrate + NADP+ <=> Oxalosuccinate + NADPH + H+ (R01899, EC 1.1.1.42). Catalysed by isocitrate dehydrogenase: BFN03_03995. Then: Oxalosuccinate <=> 2-Oxoglutarate + CO2 (R00268, EC 1.1.1.42). Catalysed by isocitrate dehydrogenase: BFN03_03995. Alternatively: Isocitrate + NADP+ <=> 2-Oxoglutarate + CO2 + NADPH + H+ (R00267, EC 1.1.1.42). Catalysed by isocitrate dehydrogenase: BFN03_03995.

[Reaction sequence 3]
1) L-Glutamate => N-Acetyl-L-glutamate. Acetyl-CoA + L-Glutamate <=> CoA + N-Acetyl-L-glutamate (R00259, EC 2.3.1.1). Catalysed by amino-acid N-acetyltransferase: BFN03_06125; glutamate N-acetyltransferase / amino-acid N-acetyltransferase: BFN03_08855; N-acetylglutamate synthase: BFN03_13190.
2) N-Acetyl-L-glutamate => N-Acetyl-L-glutamate 5-phosphate. ATP + N-Acetyl-L-glutamate <=> ADP + N-Acetyl-L-glutamate 5-phosphate (R02649, EC 2.7.2.8). Catalysed by acetylglutamate kinase: BFN03_08850.
3) N-Acetyl-L-glutamate 5-phosphate => N-Acetyl-L-glutamate 5-semialdehyde. N-Acetyl-L-glutamate 5-semialdehyde + Orthophosphate + NADP+ <=> N-Acetyl-L-glutamate 5-phosphate + NADPH + H+ (R03443, EC 1.2.1.38). Catalysed by N-acetyl-gamma-glutamyl-phosphate reductase: BFN03_08860.
4) N-Acetyl-L-glutamate 5-semialdehyde => N-Acetylornithine. N-Acetylornithine + 2-Oxoglutarate <=> N-Acetyl-L-glutamate 5-semialdehyde + L-Glutamate (R02283, EC 2.6.1.11). Catalysed by acetylornithine/N-succinyldiaminopimelate aminotransferase: BFN03_08845.
5) N-Acetylornithine => L-Ornithine. N-Acetylornithine + L-Glutamate <=> L-Ornithine + N-Acetyl-L-glutamate (R02282, EC 2.3.1.35). Catalysed by glutamate N-acetyltransferase / amino-acid N-acetyltransferase: BFN03_08855.

[Reaction sequence 4]
1) 3-Methyl-2-oxobutanoic acid + Acetyl-CoA => alpha-Isopropylmalate. alpha-Isopropylmalate + CoA <=> Acetyl-CoA + 3-Methyl-2-oxobutanoic acid + H2O (R01213, EC 2.3.3.13). Catalysed by 2-isopropylmalate synthase: BFN03_16390.
2) alpha-Isopropylmalate => (2R,3S)-3-Isopropylmalate. alpha-Isopropylmalate <=> 2-Isopropylmaleate + H2O (R03968, EC 4.2.1.33). Catalysed by 3-isopropylmalate/(R)-2-methylmalate dehydratase large subunit: BFN03_05405; 3-isopropylmalate/(R)-2-methylmalate dehydratase small subunit: BFN03_05410. Then: (2R,3S)-3-Isopropylmalate <=> 2-Isopropylmaleate + H2O (R04001, EC 4.2.1.33). Catalysed by 3-isopropylmalate/(R)-2-methylmalate dehydratase large subunit: BFN03_05405; 3-isopropylmalate/(R)-2-methylmalate dehydratase small subunit: BFN03_05410.
3) (2R,3S)-3-Isopropylmalate => 4-Methyl-2-oxopentanoate. (2R,3S)-3-Isopropylmalate + NAD+ <=> (2S)-2-Isopropyl-3-oxosuccinate + NADH + H+ (R04426, EC 1.1.1.85). Catalysed by 3-isopropylmalate dehydrogenase: BFN03_05370, BFN03_09000, BFN03_09025. Then: 4-Methyl-2-oxopentanoate + CO2 <=> (2S)-2-Isopropyl-3-oxosuccinate (R01652). Non-enzymatic.

[Reaction sequence 5 (genes listed for only part of it)]
1) Pyruvate => (R)-2-Methylmalate. Reaction R07399. No gene is listed for this step.
2) (R)-2-Methylmalate => 2-Methylmaleate. (R)-2-Methylmalate <=> 2-Methylmaleate + H2O (R03896, EC 4.2.1.35). Catalysed by 3-isopropylmalate/(R)-2-methylmalate dehydratase large subunit: BFN03_05405; 3-isopropylmalate/(R)-2-methylmalate dehydratase small subunit: BFN03_05410.
3) 2-Methylmaleate => D-erythro-3-Methylmalate. 2-Methylmaleate + H2O <=> D-erythro-3-Methylmalate (R03898, EC 4.2.1.35). Catalysed by 3-isopropylmalate/(R)-2-methylmalate dehydratase large subunit: BFN03_05405; 3-isopropylmalate/(R)-2-methylmalate dehydratase small subunit: BFN03_05410.
4) D-erythro-3-Methylmalate => 2-Oxobutanoate. 2-Oxobutanoate + CO2 + NADH + H+ <=> D-erythro-3-Methylmalate + NAD+ (R00994, EC 1.1.1.85). Catalysed by 3-isopropylmalate dehydrogenase: BFN03_05370, BFN03_09000, BFN03_09025.

[Further reactions]
- 4-Phospho-L-aspartate => L-Aspartate 4-semialdehyde. L-Aspartate 4-semialdehyde + Orthophosphate + NADP+ <=> 4-Phospho-L-aspartate + NADPH + H+ (R02291, EC 1.2.1.11). Catalysed by aspartate-semialdehyde dehydrogenase: BFN03_16255.
- L-Aspartate 4-semialdehyde => L-2,4-Diaminobutanoate. L-Glutamate + L-Aspartate 4-semialdehyde <=> 2-Oxoglutarate + L-2,4-Diaminobutanoate (R06977, EC 2.6.1.76). Catalysed by diaminobutyrate-2-oxoglutarate transaminase: BFN03_10570.
- 2-Oxoglutarate <=> L-Glutamate. L-Alanine + 2-Oxoglutarate <=> Pyruvate + L-Glutamate (R00258, EC 2.6.1.2). Catalysed by alanine-synthesizing transaminase: BFN03_01170.
- 2-Oxoglutarate => Succinyl-CoA. 2 Reduced ferredoxin + Succinyl-CoA + CO2 + 2 H+ <=> 2 Oxidized ferredoxin + 2-Oxoglutarate + CoA (R01197, EC 1.2.7.11, 1.2.7.3). Catalysed by 2-oxoglutarate/2-oxoacid ferredoxin oxidoreductase subunit alpha: BFN03_00175; 2-oxoglutarate/2-oxoacid ferredoxin oxidoreductase subunit beta: BFN03_00180.
- 2-Oxoglutarate => Succinyl-CoA. 2-Oxoglutarate + CoA + NAD+ <=> Succinyl-CoA + CO2 + NADH + H+ (R08549, EC 1.2.1.105). Catalysed by dihydrolipoyl dehydrogenase: BFN03_13025, BFN03_19060; multifunctional 2-oxoglutarate metabolism enzyme: kgd (BFN03_02900).
- 2-Oxoadipate => Glutaryl-CoA. 2-Oxoadipate + CoA + NAD+ <=> Glutaryl-CoA + CO2 + NADH + H+ (R01933, EC 1.2.1.-). Catalysed by dihydrolipoyl dehydrogenase: BFN03_13025, BFN03_19060.
- Pyruvate => Acetyl-CoA. Pyruvate + CoA + NAD+ <=> Acetyl-CoA + CO2 + NADH + H+ (R00209, EC 1.2.1.104). Catalysed by pyruvate dehydrogenase E1 component subunit alpha: BFN03_15760; pyruvate dehydrogenase E1 component subunit beta: BFN03_15755; pyruvate dehydrogenase E1 component: BFN03_10175; dihydrolipoyl dehydrogenase: BFN03_13025, BFN03_19060; pyruvate dehydrogenase E2 component (dihydrolipoyllysine-residue acetyltransferase): BFN03_09950, BFN03_15750.
- Pyruvate => Acetyl-CoA. 2 Reduced ferredoxin + Acetyl-CoA + CO2 + 2 H+ <=> 2 Oxidized ferredoxin + Pyruvate + CoA (R01196, EC 1.2.7.11). Catalysed by 2-oxoglutarate/2-oxoacid ferredoxin oxidoreductase subunit alpha: BFN03_00175; 2-oxoglutarate/2-oxoacid ferredoxin oxidoreductase subunit beta: BFN03_00180.
- 3-Methyl-2-oxobutanoic acid => 2-Methylpropanoyl-CoA. 3-Methyl-2-oxobutanoic acid + CoA + NAD+ <=> 2-Methylpropanoyl-CoA + CO2 + NADH + H+ (R01210, EC 1.2.1.25). Catalysed by 2-oxoisovalerate dehydrogenase E1 component subunit alpha: BFN03_11580, BFN03_19045; 2-oxoisovalerate dehydrogenase E1 component subunit beta: BFN03_11585, BFN03_19050; dihydrolipoyl dehydrogenase: BFN03_13025, BFN03_19060; 2-oxoisovalerate dehydrogenase E2 component (dihydrolipoyl transacylase): BFN03_11590, BFN03_19055; 2-oxoisovalerate dehydrogenase E1 component: BFN03_14865.
- 2-Oxobutanoate <=> (S)-2-Aminobutanoate. (S)-2-Aminobutanoate + 2-Oxoglutarate <=> 2-Oxobutanoate + L-Glutamate (R10991, EC 2.6.1.42). Catalysed by branched-chain amino acid aminotransferase: BFN03_09935.
- (S)-3-Methyl-2-oxopentanoic acid => (S)-2-Methylbutanoyl-CoA. (S)-3-Methyl-2-oxopentanoic acid + CoA + NAD+ <=> (S)-2-Methylbutanoyl-CoA + CO2 + NADH + H+ (R03171, EC 1.2.1.25). Catalysed by 2-oxoisovalerate dehydrogenase E1 component subunit alpha: BFN03_11580, BFN03_19045; 2-oxoisovalerate dehydrogenase E1 component subunit beta: BFN03_11585, BFN03_19050; dihydrolipoyl dehydrogenase: BFN03_13025, BFN03_19060; 2-oxoisovalerate dehydrogenase E2 component (dihydrolipoyl transacylase): BFN03_11590, BFN03_19055; 2-oxoisovalerate dehydrogenase E1 component: BFN03_14865.
- alpha-Isopropylmalate => (2R,3S)-3-Isopropylmalate. (2R,3S)-3-Isopropylmalate <=> alpha-Isopropylmalate (R10170, EC 4.2.1.33). Catalysed by 3-isopropylmalate/(R)-2-methylmalate dehydratase large subunit: BFN03_05405; 3-isopropylmalate/(R)-2-methylmalate dehydratase small subunit: BFN03_05410.
- (2R,3S)-3-Isopropylmalate => 4-Methyl-2-oxopentanoate. (2R,3S)-3-Isopropylmalate + NAD+ <=> 4-Methyl-2-oxopentanoate + CO2 + NADH + H+ (R10052, EC 1.1.1.85). Catalysed by 3-isopropylmalate dehydrogenase: BFN03_05370, BFN03_09000, BFN03_09025.
- 4-Methyl-2-oxopentanoate <=> L-Leucine. L-Leucine + 2-Oxoglutarate <=> 4-Methyl-2-oxopentanoate + L-Glutamate (R01090, EC 2.6.1.42). Catalysed by branched-chain amino acid aminotransferase: BFN03_09935.
- 4-Methyl-2-oxopentanoate => 3-Methylbutanoyl-CoA. 4-Methyl-2-oxopentanoate + CoA + NAD+ <=> 3-Methylbutanoyl-CoA + CO2 + NADH + H+ (R01651, EC 1.2.1.25). Catalysed by 2-oxoisovalerate dehydrogenase E1 component subunit alpha: BFN03_11580, BFN03_19045; 2-oxoisovalerate dehydrogenase E1 component subunit beta: BFN03_11585, BFN03_19050; dihydrolipoyl dehydrogenase: BFN03_13025, BFN03_19060; 2-oxoisovalerate dehydrogenase E2 component (dihydrolipoyl transacylase): BFN03_11590, BFN03_19055; 2-oxoisovalerate dehydrogenase E1 component: BFN03_14865.
- 2-(2'-Methylthio)ethylmalic acid <=> 3-(2'-Methylthio)ethylmalic acid (R08620, EC 4.2.1.170). Catalysed by 3-isopropylmalate/(R)-2-methylmalate dehydratase large subunit: BFN03_05405.
- Links 2-Oxo-5-methylthiopentanoic acid and Homomethionine. 2-Oxo-5-methylthiopentanoic acid + L-Amino acid <=> Homomethionine + 2-Oxo acid (R08622, EC 2.6.1.-). Catalysed by branched-chain amino acid aminotransferase: BFN03_09935.
- 2-(3'-Methylthio)propylmalic acid <=> 3-(3'-Methylthio)propylmalic acid (R08624, EC 4.2.1.170). Catalysed by 3-isopropylmalate/(R)-2-methylmalate dehydratase large subunit: BFN03_05405.
- Links 2-Oxo-6-methylthiohexanoic acid and Dihomomethionine. 2-Oxo-6-methylthiohexanoic acid + L-Amino acid <=> Dihomomethionine + 2-Oxo acid (R08626, EC 2.6.1.-). Catalysed by branched-chain amino acid aminotransferase: BFN03_09935.
- 2-(4'-Methylthio)butylmalic acid <=> 3-(4'-Methylthio)butylmalic acid (R08628, EC 4.2.1.170). Catalysed by 3-isopropylmalate/(R)-2-methylmalate dehydratase large subunit: BFN03_05405.
- 2-(5'-Methylthio)pentylmalic acid <=> 3-(5'-Methylthio)pentylmalic acid (R08634, EC 4.2.1.170). Catalysed by 3-isopropylmalate/(R)-2-methylmalate dehydratase large subunit: BFN03_05405.
- 2-(6'-Methylthio)hexylmalic acid <=> 3-(6'-Methylthio)hexylmalic acid (R08641, EC 4.2.1.170). Catalysed by 3-isopropylmalate/(R)-2-methylmalate dehydratase large subunit: BFN03_05405.
- 2-(7'-Methylthio)heptylmalic acid <=> 3-(7'-Methylthio)heptylmalic acid (R08645, EC 4.2.1.170). Catalysed by 3-isopropylmalate/(R)-2-methylmalate dehydratase large subunit: BFN03_05405.

Name of this pathway: 2-Oxocarboxylic acid metabolism - Rhodococcus sp. WMMA185
KEGG pathway rhw01210
Class: Pathway map

[Modules complete in this genome]
- Valine/isoleucine biosynthesis, pyruvate => valine / 2-oxobutanoate => isoleucine (M00019)
- Ornithine biosynthesis, glutamate => ornithine (M00028)
- Citrate cycle, first carbon oxidation, oxaloacetate => 2-oxoglutarate (M00010)
- Citrate cycle, second carbon oxidation, 2-oxoglutarate => oxaloacetate (M00011)
- Leucine biosynthesis, 2-oxoisovalerate => 2-oxoisocaproate (M00432)
- Pyruvate oxidation, pyruvate => acetyl-CoA (M00307)
